One subsystem of Path2Models BMID000000140565, a genome-scale metabolic model of Yersinia enterocolitica subsp. palearctica serotype O:9 / biotype 3 (strain 105.5R(r)): 5 reactions and 8 genes.
The model assigns no subsystems; reactions are grouped by the KEGG pathway of their KEGG reaction, so a group may be only a fragment of its pathway. Arrows are two-way because the pipeline did not curate directions.

1. Phosphonoacetate phosphonohydrolase, EC 3.11.1.2
   H2O + hydrogen phosphonatoacetate(2-) ⇌ H(+) + acetate + phosphate  (intracellular)
   Genes: YE105_C2857
   KEGG R00318

2. RXN0-6732.c, EC 2.7.8.37
   H(+) + methylphosphonate + ATP ⇌ alpha-D-ribose 1-methylphosphonate 5-triphosphate + adenine  (intracellular)
   Genes: YE105_C0488 or YE105_C0491 or YE105_C0492 or YE105_C0493
   KEGG R10185

3. RXN0-6733.c, EC 3.6.1.63
   2 H(+) + diphosphate(3-) + alpha-D-ribose 1-methylphosphonate 5-phosphate ⇌ alpha-D-ribose 1-methylphosphonate 5-triphosphate + H2O  (intracellular)
   Genes: YE105_C0487
   KEGG R10186

4. alpha-D-Ribose 1-methylphosphonate 5-phosphate <=> alpha-D-Ribose-1,2-cyclic-phosphate-5-phosphate + Methane, EC 4.7.1.1
   alpha-D-ribose 1-methylphosphonate 5-phosphate ⇌ kegg_C20440 + methane  (intracellular)
   Genes: YE105_C0490
   KEGG R10204

5. alpha-D-Ribose-1,2-cyclic-phosphate-5-phosphate + H2O <=> D-Ribose 1,5-bisphosphate, EC 3.1.4.55
   kegg_C20440 + H2O ⇌ alpha-D-ribose 1,5-bisphosphate  (intracellular)
   Genes: YE105_C0485
   KEGG R10205

Genes: YE105_C2857, YE105_C0488, YE105_C0491, YE105_C0492, YE105_C0493, YE105_C0487, YE105_C0490, YE105_C0485

Subsystem: Phosphonate and phosphinate metabolism